Cardiolipin Biosynthesis CL(18:1(9Z)/22:5(7Z,10Z,13Z,16Z,19Z)/22:5(7Z,10Z,13Z,16Z,19Z)/22:6(4Z,7Z,10Z,13Z,16Z,19Z)) (SMP0071127, PW072143)

Organism: Mus musculus
Category: Metabolic

Steps:
1. NADH + Dihydroxyacetone phosphate + Hydrogen Ion => NAD + Glycerol 3-phosphate; catalysed by Glycerol-3-phosphate dehydrogenase [NAD(+)], cytoplasmic (Gpd1)
2. Oleoyl-CoA + Glycerol 3-phosphate => Coenzyme A + LPA(18:1(9Z)/0:0); catalysed by Glycerol-3-phosphate acyltransferase 1, mitochondrial (Gpam)
3. Clupanodonoyl-CoA + LPA(18:1(9Z)/0:0) => Coenzyme A + PA(18:1(9Z)/22:5(7Z,10Z,13Z,16Z,19Z)); catalysed by 1-acyl-sn-glycerol-3-phosphate acyltransferase epsilon (Agpat5)
4. Transport: PA(18:1(9Z)/22:5(7Z,10Z,13Z,16Z,19Z)) [Mitochondrial Outer Membrane] => PA(18:1(9Z)/22:5(7Z,10Z,13Z,16Z,19Z)) [Mitochondrial Inner Membrane]
5. Cytidine triphosphate + PA(18:1(9Z)/22:5(7Z,10Z,13Z,16Z,19Z)) => CDP-DG(18:1(9Z)/22:5(7Z,10Z,13Z,16Z,19Z)) + Pyrophosphate; catalysed by Phosphatidate cytidylyltransferase 2 (Cds2); EC 2.7.7.41
6. CDP-DG(18:1(9Z)/22:5(7Z,10Z,13Z,16Z,19Z)) + Glycerol 3-phosphate => Cytidine monophosphate + PGP(18:1(9Z)/22:5(7Z,10Z,13Z,16Z,19Z)); catalysed by CDP-diacylglycerol--glycerol-3-phosphate 3-phosphatidyltransferase, mitochondrial (Pgs1); EC 2.7.8.5
7. Water + PGP(18:1(9Z)/22:5(7Z,10Z,13Z,16Z,19Z)) => PG(18:1(9Z)/22:5(7Z,10Z,13Z,16Z,19Z)) + Phosphate; catalysed by Phosphatidylglycerophosphatase and protein-tyrosine phosphatase 1 (Ptpmt1)
8. PG(18:1(9Z)/22:5(7Z,10Z,13Z,16Z,19Z)) + CDP-DG(22:5(7Z,10Z,13Z,16Z,19Z)/22:6(4Z,7Z,10Z,13Z,16Z,19Z)) => CL(18:1(9Z)/22:5(7Z,10Z,13Z,16Z,19Z)/22:5(7Z,10Z,13Z,16Z,19Z)/22:6(4Z,7Z,10Z,13Z,16Z,19Z)) + Cytidine monophosphate; catalysed by Cardiolipin synthase (CMP-forming) (Crls1)

Linked pathways:
Glycolysis via Dihydroxyacetone phosphate

Proteins:
Glycerol-3-phosphate acyltransferase 1, mitochondrial (Gpam, Q61586); Phosphatidylglycerophosphatase and protein-tyrosine phosphatase 1 (Ptpmt1, Q66GT5); CDP-diacylglycerol--glycerol-3-phosphate 3-phosphatidyltransferase, mitochondrial (Pgs1, Q8BHF7); Phosphatidate cytidylyltransferase 2 (Cds2, Q99L43); 1-acyl-sn-glycerol-3-phosphate acyltransferase epsilon (Agpat5, Q9D1E8); Cardiolipin synthase (CMP-forming) (Crls1, Q80ZM8); Glycerol-3-phosphate dehydrogenase [NAD(+)], cytoplasmic (Gpd1, P13707)

Metabolites:
CDP-DG(18:1(9Z)/22:5(7Z,10Z,13Z,16Z,19Z)); CDP-DG(22:5(7Z,10Z,13Z,16Z,19Z)/22:6(4Z,7Z,10Z,13Z,16Z,19Z)); CL(18:1(9Z)/22:5(7Z,10Z,13Z,16Z,19Z)/22:5(7Z,10Z,13Z,16Z,19Z)/22:6(4Z,7Z,10Z,13Z,16Z,19Z)); Clupanodonoyl-CoA; Coenzyme A; Cytidine monophosphate; Cytidine triphosphate; Dihydroxyacetone phosphate; Glycerol 3-phosphate; Hydrogen Ion; LPA(18:1(9Z)/0:0); NAD; NADH; Oleoyl-CoA; PA(18:1(9Z)/22:5(7Z,10Z,13Z,16Z,19Z)); PG(18:1(9Z)/22:5(7Z,10Z,13Z,16Z,19Z)); PGP(18:1(9Z)/22:5(7Z,10Z,13Z,16Z,19Z)); Phosphate; Pyrophosphate; Water

Description:
Cardiolipin (CL) is an important component of the inner mitochondrial membrane where it constitutes about 20% of the total lipid composition. It is essential for the optimal function of numerous enzymes that are involved in mitochondrial energy metabolism (Wikipedia). Cardiolipin biosynthesis occurs mainly in the mitochondria, but there also exists an alternative synthesis route for CDP-diacylglycerol that takes place in the endoplasmic reticulum. This second route may supplement this pathway. All membrane-localized enzymes are coloured dark green in the image. First, dihydroxyacetone phosphate (or glycerone phosphate) from glycolysis is used by the cytosolic enzyme glycerol-3-phosphate dehydrogenase [NAD(+)] to synthesize sn-glycerol 3-phosphate. Second, the mitochondrial outer membrane enzyme glycerol-3-phosphate acyltransferase esterifies an acyl-group to the sn-1 position of sn-glycerol 3-phosphate to form 1-acyl-sn-glycerol 3-phosphate (lysophosphatidic acid or LPA). Third, the enzyme 1-acyl-sn-glycerol-3-phosphate acyltransferase converts LPA into phosphatidic acid (PA or 1,2-diacyl-sn-glycerol 3-phosphate) by esterifying an acyl-group to the sn-2 position of the glycerol backbone. PA is then transferred to the inner mitochondrial membrane to continue cardiolipin synthesis. Fourth, magnesium-dependent phosphatidate cytidylyltransferase catalyzes the conversion of PA into CDP-diacylglycerol. Fifth, CDP-diacylglycerol--glycerol-3-phosphate 3-phosphatidyltransferase synthesizes phosphatidylglycerophosphate (PGP). Sixth, phosphatidylglycerophosphatase and protein-tyrosine phosphatase dephosphorylates PGP to form phosphatidylglycerol (PG). Last, cardiolipin synthase catalyzes the synthesis of cardiolipin by transferring a phosphatidyl group from a second CDP-diacylglycerol to PG. It requires a divalent metal cation cofactor.